Path2Models BMID000000140524: Polyketide sugar unit biosynthesis
Organism: Chitinophaga pinensis (strain ATCC 43595 / DSM 2588 / NCIB 11800 / UQM 2034)
4 reactions and 13 genes.
The model assigns no subsystems; reactions are grouped by the KEGG pathway of their KEGG reaction, so a group may be only a fragment of its pathway. Arrows are two-way because the pipeline did not curate directions.

1. dTDP-6-deoxy-L-talose:NADP+ 4-oxidoreductase (MNXR19172_i), EC 1.1.1.133, 1.1.1.134
   H(+) + dTDP-4-dehydro-6-deoxy-L-mannose(2-) + NADPH <=> NADP(+) + dTDP-6-deoxy-beta-L-mannose  (intracellular)
   Genes: Cpin_1509 or Cpin_2324 or MetaCyc_GHYR_1553_MONOMER or MetaCyc_GHYR_2382_MONOMER

2. dTDP-4-dehydro-6-deoxy-D-glucose 3,5-epimerase (MNXR20325_i), EC 5.1.3.13
   dTDP-4-dehydro-6-deoxy-L-mannose(2-) <=> dTDP-4-dehydro-6-deoxy-alpha-D-glucose  (intracellular)
   Genes: Cpin_1510 or Cpin_4752 or MetaCyc_GHYR_1554_MONOMER

3. dTDPglucose 4,6-hydro-lyase (MNXR5009_i), EC 4.2.1.46
   H2O + dTDP-4-dehydro-6-deoxy-alpha-D-glucose <=> dTDP-alpha-D-glucose  (intracellular)
   Genes: Cpin_1511 or Cpin_1512 or MetaCyc_GHYR_1555_MONOMER

4. dTTP:alpha-D-glucose-1-phosphate thymidylyltransferase (MNXR31449_i), EC 2.7.7.24, 2.7.7.33
   H(+) + diphosphate(3-) + dTDP-alpha-D-glucose <=> H(+) + dTTP(3-) + alpha-D-glucose 1-phosphate(2-)  (intracellular)
   Genes: Cpin_0181 or Cpin_7294 or MetaCyc_GHYR_184_MONOMER